Biosynthesis of secondary metabolites - Runella slithyformis (part 3 of 3)
KEGG pathway rsi01110
Organism: Runella slithyformis (Prokaryotes > Bacteria > Bacteroidota > Runella)
Derived from the reference map by orthology, which does not show that the pathway is active here.

Further reactions
D-Glyceraldehyde 3-phosphate <=> Glycerone phosphate (R01015, EC 5.3.1.1). Catalysed by triosephosphate isomerase (TIM): Runsl_5553.
D-Glyceraldehyde 3-phosphate <=> 3-Phospho-D-glyceroyl phosphate. D-Glyceraldehyde 3-phosphate + Orthophosphate + NAD+ <=> 3-Phospho-D-glyceroyl phosphate + NADH + H+ (R01061, EC 1.2.1.12). Catalysed by glyceraldehyde 3-phosphate dehydrogenase (phosphorylating): Runsl_4576.
D-Glyceraldehyde 3-phosphate + D-Fructose 6-phosphate <=> D-Erythrose 4-phosphate + D-Xylulose 5-phosphate. D-Fructose 6-phosphate + D-Glyceraldehyde 3-phosphate <=> D-Erythrose 4-phosphate + D-Xylulose 5-phosphate (R01067, EC 2.2.1.1). Catalysed by transketolase: Runsl_3656, Runsl_3660, Runsl_3968, Runsl_3971.
D-Glyceraldehyde 3-phosphate + Sedoheptulose 7-phosphate <=> D-Xylulose 5-phosphate + D-Ribose 5-phosphate. Sedoheptulose 7-phosphate + D-Glyceraldehyde 3-phosphate <=> D-Ribose 5-phosphate + D-Xylulose 5-phosphate (R01641, EC 2.2.1.1). Catalysed by transketolase: Runsl_3656, Runsl_3660, Runsl_3968, Runsl_3971.
D-Ribose 5-phosphate <=> 5-Phospho-alpha-D-ribose 1-diphosphate. ATP + D-Ribose 5-phosphate <=> AMP + 5-Phospho-alpha-D-ribose 1-diphosphate (R01049, EC 2.7.6.1). Catalysed by ribose-phosphate pyrophosphokinase: Runsl_4784.
D-Ribose 5-phosphate <=> D-Ribulose 5-phosphate (R01056, EC 5.3.1.6). Catalysed by ribose 5-phosphate isomerase B: Runsl_4861.
D-Glyceraldehyde 3-phosphate + Sedoheptulose 7-phosphate <=> D-Erythrose 4-phosphate + D-Fructose 6-phosphate. Sedoheptulose 7-phosphate + D-Glyceraldehyde 3-phosphate <=> D-Erythrose 4-phosphate + D-Fructose 6-phosphate (R08575, EC 2.2.1.2). Catalysed by transaldolase: Runsl_0202, Runsl_1286.
D-Fructose 6-phosphate <=> D-Fructose 1,6-bisphosphate. D-Fructose 1,6-bisphosphate + H2O <=> D-Fructose 6-phosphate + Orthophosphate (R00762, EC 3.1.3.11). Catalysed by fructose-1,6-bisphosphatase I: Runsl_5549.
2-Oxoadipate <=> Glutaryl-CoA. 2-Oxoadipate + CoA + NAD+ <=> Glutaryl-CoA + CO2 + NADH + H+ (R01933, EC 1.2.1.-). Catalysed by dihydrolipoyl dehydrogenase: Runsl_1146, Runsl_3005; 2-oxoglutarate dehydrogenase E2 component (dihydrolipoamide succinyltransferase): Runsl_3004, Runsl_5366.
Glutaryl-CoA <=> Crotonoyl-CoA. Glutaryl-CoA + Electron-transferring flavoprotein <=> Crotonoyl-CoA + Reduced electron-transferring flavoprotein + CO2 (R02488, EC 1.3.8.6). Catalysed by glutaryl-CoA dehydrogenase: Runsl_4530.
Deacetylcephalosporin C <=> Cephalosporin C. Cephalosporin C + H2O <=> Deacetylcephalosporin C + Acetate (R03062, EC 3.1.1.41). Catalysed by cephalosporin-C deacetylase: Runsl_1740.
Cephalosporin C <=> (7R)-7-(5-Carboxy-5-oxopentanoyl)aminocephalosporinate. Cephalosporin C + H2O + Oxygen <=> (7R)-7-(5-Carboxy-5-oxopentanoyl)aminocephalosporinate + Ammonia + Hydrogen peroxide (R07400, EC 1.4.3.3). Catalysed by D-amino-acid oxidase: Runsl_3927.
Indole <=> L-Tryptophan. L-Serine + Indole <=> L-Tryptophan + H2O (R00674, EC 4.2.1.20). Catalysed by tryptophan synthase alpha chain: Runsl_4655; tryptophan synthase beta chain: Runsl_2517; tryptophan synthase beta chain: Runsl_0533.
L-Arginine <=> L-Citrulline. L-Arginine + H2O <=> L-Citrulline + Ammonia (R00552, EC 3.5.3.6). Catalysed by arginine deiminase: Runsl_3155.
L-Arginine <=> Agmatine. L-Arginine <=> Agmatine + CO2 (R00566, EC 4.1.1.19). Catalysed by arginine decarboxylase: Runsl_3740.
Agmatine <=> N-Carbamoylputrescine. Agmatine + H2O <=> N-Carbamoylputrescine + Ammonia (R01416, EC 3.5.3.12). Catalysed by agmatine deiminase: Runsl_3617.
Agmatine <=> N1-[(S)-3-amino-3-carboxypropyl]agmatine. N1-[(S)-3-amino-3-carboxypropyl]agmatine + NADP+ + H2O <=> Agmatine + L-Aspartate 4-semialdehyde + NADPH + H+ (R13291, EC 1.5.1.55). Catalysed by carboxyaminopropylagmatine dehydrogenase: Runsl_3483.
N1-[(S)-3-amino-3-carboxypropyl]agmatine <=> N1-(3-Aminopropyl)agmatine. N1-[(S)-3-amino-3-carboxypropyl]agmatine <=> N1-(3-Aminopropyl)agmatine + CO2 (R13284, EC 4.1.1.127). Catalysed by carboxyaminopropylagmatine decarboxylase: Runsl_1268.
Propanoyl-CoA <=> (S)-Methylmalonyl-CoA. ATP + Propanoyl-CoA + HCO3- <=> ADP + Orthophosphate + (S)-Methylmalonyl-CoA (R01859, EC 6.4.1.3). Catalysed by propionyl-CoA carboxylase beta subunit: Runsl_3164.
Prephenate <=> 3-(4-Hydroxyphenyl)pyruvate. Prephenate + NAD+ <=> 3-(4-Hydroxyphenyl)pyruvate + CO2 + NADH + H+ (R01728, EC 1.3.1.12). Catalysed by prephenate dehydrogenase: Runsl_3163.
Isocitrate <=> Oxalosuccinate. Isocitrate + NADP+ <=> Oxalosuccinate + NADPH + H+ (R01899, EC 1.1.1.42). Catalysed by isocitrate dehydrogenase: Runsl_1082, Runsl_3388.
Oxalosuccinate <=> 2-Oxoglutarate. Oxalosuccinate <=> 2-Oxoglutarate + CO2 (R00268, EC 1.1.1.42). Catalysed by isocitrate dehydrogenase: Runsl_1082, Runsl_3388.
(S)-Malate <=> Oxaloacetate. (S)-Malate + Quinone <=> Oxaloacetate + Hydroquinone (R00361, EC 1.1.5.4). Catalysed by malate dehydrogenase (quinone): Runsl_4380.
(S)-Malate <=> Fumarate. (S)-Malate <=> Fumarate + H2O (R01082, EC 4.2.1.2). Catalysed by fumarate hydratase, class II: Runsl_2905.
D-Glucose 1-phosphate <=> ADP-glucose. ADP-glucose + H2O <=> AMP + D-Glucose 1-phosphate (R00951, EC 3.6.1.21). Catalysed by ADP-sugar diphosphatase: Runsl_4356.
D-Glucose 1-phosphate <=> alpha-D-Glucose 6-phosphate (R00959, EC 5.4.2.2). Catalysed by phosphoglucomutase: Runsl_0542.
alpha-D-Glucose 6-phosphate <=> beta-D-Glucose 6-phosphate (R02739, EC 5.3.1.9). Catalysed by glucose-6-phosphate isomerase: Runsl_4028.
D-Glucono-1,5-lactone 6-phosphate <=> 6-Phospho-D-gluconate. D-Glucono-1,5-lactone 6-phosphate + H2O <=> 6-Phospho-D-gluconate (R02035, EC 3.1.1.31). Catalysed by 6-phosphogluconolactonase: Runsl_2242.
6-Phospho-D-gluconate <=> D-Ribulose 5-phosphate. 6-Phospho-D-gluconate + NADP+ <=> D-Ribulose 5-phosphate + CO2 + NADPH + H+ (R01528, EC 1.1.1.44). Catalysed by 6-phosphogluconate dehydrogenase: Runsl_4488.
6-Phospho-D-gluconate <=> D-Ribulose 5-phosphate. 6-Phospho-D-gluconate + NAD+ <=> D-Ribulose 5-phosphate + CO2 + NADH + H+ (R10221, EC 1.1.1.343). Catalysed by 6-phosphogluconate dehydrogenase: Runsl_4488.
alpha-D-Glucose 6-phosphate <=> beta-D-Fructose 6-phosphate (R02740, EC 5.3.1.9). Catalysed by glucose-6-phosphate isomerase: Runsl_4028.
alpha-D-Glucose 6-phosphate <=> D-Fructose 6-phosphate (R13199, EC 5.3.1.9). Catalysed by glucose-6-phosphate isomerase: Runsl_4028.
D-Glucose 1-phosphate <=> D-Glucose 6-phosphate (R08639, EC 5.4.2.2). Catalysed by phosphoglucomutase: Runsl_0542.
D-Glucose 6-phosphate <=> D-Glucose. ATP + D-Glucose <=> ADP + D-Glucose 6-phosphate (R00299, EC 2.7.1.2). Catalysed by glucokinase: Runsl_2229, Runsl_2796, Runsl_4741, Runsl_4747, Runsl_4791.
D-Glucono-1,5-lactone <=> D-Gluconic acid. D-Glucono-1,5-lactone + H2O <=> D-Gluconic acid (R01519, EC 3.1.1.17). Catalysed by gluconolactonase: Runsl_0190, Runsl_3279, Runsl_3865, Runsl_5537, Runsl_5683.
D-Gluconic acid <=> 6-Phospho-D-gluconate. ATP + D-Gluconic acid <=> ADP + 6-Phospho-D-gluconate (R01737, EC 2.7.1.12). Catalysed by gluconokinase: Runsl_0656, Runsl_4492.
D-Glucose <=> D-Glucono-1,5-lactone. D-Glucose + Ubiquinone <=> D-Glucono-1,5-lactone + Ubiquinol (R06620, EC 1.1.5.2). Catalysed by quinoprotein glucose dehydrogenase: Runsl_0537, Runsl_2808, Runsl_5493.
D-Glucose 6-phosphate <=> D-Fructose 6-phosphate (R00771, EC 5.3.1.9). Catalysed by glucose-6-phosphate isomerase: Runsl_4028.
D-Glucose 6-phosphate <=> 1D-myo-Inositol 3-phosphate (R07324, EC 5.5.1.4). Catalysed by myo-inositol-1-phosphate synthase: Runsl_5720.
1D-myo-Inositol 3-phosphate <=> myo-Inositol. 1D-myo-Inositol 3-phosphate + H2O <=> myo-Inositol + Orthophosphate (R01187, EC 3.1.3.25). Catalysed by myo-inositol-1(or 4)-monophosphatase: Runsl_4700, Runsl_5536.
Starch <=> D-Glucose 1-phosphate. Starch + Orthophosphate <=> Amylose + D-Glucose 1-phosphate (R02111, EC 2.4.1.1). Catalysed by glycogen phosphorylase: Runsl_3241.
Starch <=> Maltose + Dextrin. Starch <=> Dextrin + Maltose (R02112, EC 3.2.1.1). Catalysed by alpha-amylase: Runsl_1888.
Maltodextrin <=> Maltose. Maltodextrin + H2O <=> Maltose (R11262, EC 3.2.1.1). Catalysed by alpha-amylase: Runsl_1888.
alpha,alpha-Trehalose <=> D-Glucose. alpha,alpha-Trehalose + H2O <=> 2 D-Glucose (R00010, EC 3.2.1.28). Catalysed by alpha,alpha-trehalase: Runsl_5582.
L-Homoserine <=> O-Succinyl-L-homoserine. Succinyl-CoA + L-Homoserine <=> CoA + O-Succinyl-L-homoserine (R01777, EC 2.3.1.46). Catalysed by homoserine O-acetyltransferase/O-succinyltransferase: Runsl_5310.
O-Succinyl-L-homoserine <=> Succinate + L-Cystathionine. O-Succinyl-L-homoserine + L-Cysteine <=> L-Cystathionine + Succinate (R03260, EC 2.5.1.48). Catalysed by cystathionine gamma-synthase: Runsl_4322.
Succinate <=> Succinyl-CoA. ATP + Succinate + CoA <=> ADP + Orthophosphate + Succinyl-CoA (R00405, EC 6.2.1.5). Catalysed by succinyl-CoA synthetase alpha subunit: Runsl_3514; succinyl-CoA synthetase beta subunit: Runsl_4147.
Succinate <=> Fumarate. Quinone + Succinate <=> Hydroquinone + Fumarate (R02164, EC 1.3.5.1). Catalysed by succinate dehydrogenase flavoprotein subunit: Runsl_4724; succinate dehydrogenase iron-sulfur subunit: Runsl_4725; succinate dehydrogenase cytochrome b subunit: Runsl_4723.
L-Threonine <=> Glycine. L-Threonine <=> Glycine + Acetaldehyde (R00751, EC 4.1.2.48). Catalysed by threonine aldolase: Runsl_2651.
L-Threonine <=> 2-Oxobutanoate. L-Threonine <=> 2-Oxobutanoate + Ammonia (R00996, EC 4.3.1.19). Catalysed by threonine dehydratase: Runsl_0753.
(3R,2'S)-Myxol 2'-alpha-L-fucoside <=> (3S,2'S)-4-Ketomyxol 2'-alpha-L-fucoside. (3R,2'S)-Myxol 2'-alpha-L-fucoside + 2 Reduced acceptor + 2 Oxygen <=> (3S,2'S)-4-Ketomyxol 2'-alpha-L-fucoside + 2 Acceptor + 3 H2O (R07557, EC 1.14.99.64). Catalysed by beta-carotene/zeaxanthin 4-ketolase: Runsl_3500.
beta-Citronellol <=> (R)-(+)-Citronellal. beta-Citronellol + NAD+ <=> (R)-(+)-Citronellal + NADH + H+ (R10125, EC 1.1.1.-). Catalysed by citronellol/citronellal dehydrogenase: Runsl_1445.
Links Echinenone and 3'-Hydroxyechinenone. Echinenone + 2 Reduced ferredoxin + H+ + Oxygen <=> 3'-Hydroxyechinenone + 2 Oxidized ferredoxin + H2O (R07561, EC 1.14.15.24). Catalysed by beta-carotene 3-hydroxylase: Runsl_1382.
Links 3'-Hydroxyechinenone and Phoenicoxanthin. 3'-Hydroxyechinenone + 2 Reduced acceptor + 2 Oxygen <=> Phoenicoxanthin + 2 Acceptor + 3 H2O (R07566, EC 1.14.99.64). Catalysed by beta-carotene/zeaxanthin 4-ketolase: Runsl_3500.
Links 3'-Hydroxyechinenone and Adonixanthin. 3'-Hydroxyechinenone + 2 Reduced ferredoxin + H+ + Oxygen <=> Adonixanthin + 2 Oxidized ferredoxin + H2O (R07569, EC 1.14.15.24). Catalysed by beta-carotene 3-hydroxylase: Runsl_1382.
Adonixanthin <=> Astaxanthin. Adonixanthin + 2 Reduced acceptor + 2 Oxygen <=> Astaxanthin + 2 Acceptor + 3 H2O (R07573, EC 1.14.99.64). Catalysed by beta-carotene/zeaxanthin 4-ketolase: Runsl_3500.
Echinenone <=> 3-Hydroxyechinenone. Echinenone + 2 Reduced ferredoxin + H+ + Oxygen <=> 3-Hydroxyechinenone + 2 Oxidized ferredoxin + H2O (R07562, EC 1.14.15.24). Catalysed by beta-carotene 3-hydroxylase: Runsl_1382.
3-Hydroxyechinenone <=> Phoenicoxanthin. 3-Hydroxyechinenone + 2 Reduced acceptor + 2 Oxygen <=> Phoenicoxanthin + 2 Acceptor + 3 H2O (R07567, EC 1.14.99.63). Catalysed by beta-carotene/zeaxanthin 4-ketolase: Runsl_3500.
3-Hydroxyechinenone <=> Adonixanthin. 3-Hydroxyechinenone + 2 Reduced ferredoxin + H+ + Oxygen <=> Adonixanthin + 2 Oxidized ferredoxin + H2O (R07570, EC 1.14.15.24). Catalysed by beta-carotene 3-hydroxylase: Runsl_1382.
Zeaxanthin <=> Adonixanthin. Zeaxanthin + 2 Reduced acceptor + 2 Oxygen <=> Adonixanthin + 2 Acceptor + 3 H2O (R07571, EC 1.14.99.64). Catalysed by beta-carotene/zeaxanthin 4-ketolase: Runsl_3500.
Links beta-Cryptoxanthin and 3'-Hydroxyechinenone. beta-Cryptoxanthin + 2 Reduced acceptor + 2 Oxygen <=> 3'-Hydroxyechinenone + 2 Acceptor + 3 H2O (R07564, EC 1.14.99.63). Catalysed by beta-carotene/zeaxanthin 4-ketolase: Runsl_3500.
beta-Cryptoxanthin <=> 3-Hydroxyechinenone. beta-Cryptoxanthin + 2 Reduced acceptor + 2 Oxygen <=> 3-Hydroxyechinenone + 2 Acceptor + 3 H2O (R07565, EC 1.14.99.64). Catalysed by beta-carotene/zeaxanthin 4-ketolase: Runsl_3500.
Penicillin <=> 6-Aminopenicillanate. Penicillin + H2O <=> Carboxylate + 6-Aminopenicillanate (R02170, EC 3.5.1.11). Catalysed by penicillin G amidase: Runsl_1180, Runsl_5046.
Penicillin <=> Penicilloic acid. Penicillin + H2O <=> Penicilloic acid (R06363, EC 3.5.2.6). Catalysed by beta-lactamase class A: Runsl_3159, Runsl_4456.
Fe-coproporphyrin III <=> Coproporphyrin III. Fe-coproporphyrin III + 2 H+ <=> Coproporphyrin III + Fe2+ (R11329, EC 4.99.1.9). Catalysed by protoporphyrin/coproporphyrin ferrochelatase: Runsl_2329.
Aminofructose 6-phosphate <=> Iminoerythrose 4-phosphate. Aminofructose 6-phosphate + D-Ribose 5-phosphate <=> Iminoerythrose 4-phosphate + Sedoheptulose 7-phosphate (R06590, EC 2.2.1.1). Catalysed by transketolase: Runsl_3656, Runsl_3660, Runsl_3968, Runsl_3971.
4,4'-Diaponeurosporene <=> 4,4'-Diaponeurosporenic acid. 4,4'-Diaponeurosporene + 3 Reduced acceptor + 3 Oxygen <=> 4,4'-Diaponeurosporenic acid + 3 Acceptor + 4 H2O (R07654). Catalysed by diapolycopene oxygenase: Runsl_1846.
4,4'-Diapolycopene <=> 4,4'-Diapolycopenedial. 4,4'-Diapolycopene + 4 Reduced acceptor + 4 Oxygen <=> 4,4'-Diapolycopenedial + 4 Acceptor + 6 H2O (R09671, EC 1.14.99.44). Catalysed by diapolycopene oxygenase: Runsl_1846.
AMP <=> ADP. ATP + AMP <=> 2 ADP (R00127, EC 2.7.4.3). Catalysed by adenylate kinase: Runsl_2212.
IMP <=> 1-(5'-Phosphoribosyl)-5-formamido-4-imidazolecarboxamide. IMP + H2O <=> 1-(5'-Phosphoribosyl)-5-formamido-4-imidazolecarboxamide (R01127, EC 3.5.4.10). Catalysed by phosphoribosylaminoimidazolecarboxamide formyltransferase / IMP cyclohydrolase: Runsl_1475.
IMP <=> Xanthosine 5'-phosphate. IMP + NAD+ + H2O <=> Xanthosine 5'-phosphate + NADH + H+ (R01130, EC 1.1.1.205). Catalysed by IMP dehydrogenase: Runsl_5586.
Xanthosine 5'-phosphate <=> Xanthine. Xanthosine 5'-phosphate + Diphosphate <=> Xanthine + 5-Phospho-alpha-D-ribose 1-diphosphate (R02142, EC 2.4.2.8). Catalysed by hypoxanthine phosphoribosyltransferase: Runsl_1801.
Xanthosine 5'-phosphate <=> Xanthosine. Xanthosine 5'-phosphate + H2O <=> Xanthosine + Orthophosphate (R02719, EC 3.1.3.5). Catalysed by 5'-nucleotidase: Runsl_3154, Runsl_3843, Runsl_4145; 5'/3'-nucleotidase: Runsl_0153.
Xanthosine <=> Xanthine. Xanthosine + Orthophosphate <=> Xanthine + alpha-D-Ribose 1-phosphate (R02297, EC 2.4.2.1). Catalysed by purine-nucleoside phosphorylase: Runsl_4567.
L-Asparagine <=> L-Aspartate. L-Asparagine + H2O <=> L-Aspartate + Ammonia (R00485, EC 3.5.1.1). Catalysed by L-asparaginase: Runsl_0150, Runsl_2785; L-asparaginase / beta-aspartyl-peptidase: Runsl_4261.
Sulfate <=> Adenylyl sulfate. ATP + Sulfate <=> Diphosphate + Adenylyl sulfate (R00529, EC 2.7.7.4). Catalysed by sulfate adenylyltransferase subunit 1: Runsl_2133; sulfate adenylyltransferase subunit 2: Runsl_2132.
L-Asparagine <=> L-Aspartate. ATP + L-Aspartate + L-Glutamine + H2O <=> AMP + Diphosphate + L-Asparagine + L-Glutamate (R00578, EC 6.3.5.4). Catalysed by asparagine synthase (glutamine-hydrolysing): Runsl_3487, Runsl_4594.
N-Acetylornithine <=> L-Ornithine. N-Acetylornithine + H2O <=> Acetate + L-Ornithine (R00669, EC 3.5.1.16). Catalysed by acetylornithine deacetylase: Runsl_1043.
5-Phosphoribosylamine <=> 5-Phospho-alpha-D-ribose 1-diphosphate. 5-Phosphoribosylamine + Diphosphate + L-Glutamate <=> L-Glutamine + 5-Phospho-alpha-D-ribose 1-diphosphate + H2O (R01072, EC 2.4.2.14). Catalysed by amidophosphoribosyltransferase: Runsl_2341.
L-Leucine <=> 4-Methyl-2-oxopentanoate. L-Leucine + 2-Oxoglutarate <=> 4-Methyl-2-oxopentanoate + L-Glutamate (R01090, EC 2.6.1.42). Catalysed by branched-chain amino acid aminotransferase: Runsl_2120, Runsl_3138.
Butanoyl-CoA <=> Crotonoyl-CoA. Butanoyl-CoA + FAD <=> FADH2 + Crotonoyl-CoA (R01175, EC 1.3.3.6, 1.3.8.7). Catalysed by acyl-CoA oxidase: Runsl_2262; acyl-CoA dehydrogenase: Runsl_1828.
alpha-D-Glucose <=> beta-D-Glucose (R01602, EC 5.1.3.3). Catalysed by aldose 1-epimerase: Runsl_5034.
beta-D-Glucose <=> beta-D-Glucose 6-phosphate. ATP + beta-D-Glucose <=> ADP + beta-D-Glucose 6-phosphate (R01600, EC 2.7.1.2). Catalysed by glucokinase: Runsl_2229, Runsl_2796, Runsl_4741, Runsl_4747, Runsl_4791.
alpha-D-Glucose <=> alpha-D-Glucose 6-phosphate. ATP + alpha-D-Glucose <=> ADP + alpha-D-Glucose 6-phosphate (R01786, EC 2.7.1.2). Catalysed by glucokinase: Runsl_2229, Runsl_2796, Runsl_4741, Runsl_4747, Runsl_4791.
(S)-3-Hydroxybutanoyl-CoA <=> Acetoacetyl-CoA. (S)-3-Hydroxybutanoyl-CoA + NAD+ <=> Acetoacetyl-CoA + NADH + H+ (R01975, EC 1.1.1.35). Catalysed by 3-hydroxyacyl-CoA dehydrogenase / enoyl-CoA hydratase / 3-hydroxybutyryl-CoA epimerase: Runsl_5517.
N-Acetylornithine <=> N-Acetyl-L-glutamate 5-semialdehyde. N-Acetylornithine + 2-Oxoglutarate <=> N-Acetyl-L-glutamate 5-semialdehyde + L-Glutamate (R02283, EC 2.6.1.11). Catalysed by acetylornithine/N-succinyldiaminopimelate aminotransferase: Runsl_2390.
Bilirubin beta-diglucuronide <=> D-Urobilinogen. Bilirubin beta-diglucuronide + 2 H2O + 3 Reduced acceptor <=> D-Urobilinogen + 2 D-Glucuronate + 3 Acceptor (R04979, EC 3.2.1.31). Catalysed by beta-glucuronidase: Runsl_2641.
Prunasin <=> Mandelonitrile. Prunasin + H2O <=> Mandelonitrile + D-Glucose (R02558, EC 3.2.1.21). Catalysed by beta-glucosidase: Runsl_0487.
Long-chain acyl-CoA <=> Long-chain alcohol. Long-chain acyl-CoA + 2 NADPH + 2 H+ <=> Long-chain alcohol + 2 NADP+ + CoA (R10104, EC 1.2.1.84). Catalysed by alcohol-forming fatty acyl-CoA reductase: Runsl_1402.
(R,R)-Butane-2,3-diol <=> (R)-Acetoin. (R,R)-Butane-2,3-diol + NAD+ <=> (R)-Acetoin + NADH + H+ (R02946, EC 1.1.1.4). Catalysed by (R,R)-butanediol dehydrogenase / meso-butanediol dehydrogenase / diacetyl reductase: Runsl_4779.
Prunasin <=> Amygdalin. Prunasin + D-Glucose <=> Amygdalin + H2O (R02985, EC 3.2.1.21). Catalysed by beta-glucosidase: Runsl_0487.
(S)-3-Hydroxybutanoyl-CoA <=> Crotonoyl-CoA. (S)-3-Hydroxybutanoyl-CoA <=> Crotonoyl-CoA + H2O (R03026, EC 4.2.1.17). Catalysed by 3-hydroxyacyl-CoA dehydrogenase / enoyl-CoA hydratase / 3-hydroxybutyryl-CoA epimerase: Runsl_5517.
(S)-2-Methylbutanoyl-CoA <=> 2-Methylbut-2-enoyl-CoA. (S)-2-Methylbutanoyl-CoA + Acceptor <=> 2-Methylbut-2-enoyl-CoA + Reduced acceptor (R03172, EC 1.3.8.7). Catalysed by acyl-CoA dehydrogenase: Runsl_1828.
5-Phosphoribosylamine <=> 5'-Phosphoribosylglycinamide. ATP + 5-Phosphoribosylamine + Glycine <=> ADP + Orthophosphate + 5'-Phosphoribosylglycinamide (R04144, EC 6.3.4.13). Catalysed by phosphoribosylamine---glycine ligase: Runsl_3047.
5'-Phosphoribosylglycinamide <=> 5'-Phosphoribosyl-N-formylglycinamide. 10-Formyltetrahydrofolate + 5'-Phosphoribosylglycinamide <=> Tetrahydrofolate + 5'-Phosphoribosyl-N-formylglycinamide (R04325, EC 2.1.2.2). Catalysed by phosphoribosylglycinamide formyltransferase 1: Runsl_2334.
5'-Phosphoribosyl-N-formylglycinamide <=> 2-(Formamido)-N1-(5'-phosphoribosyl)acetamidine. ATP + 5'-Phosphoribosyl-N-formylglycinamide + L-Glutamine + H2O <=> ADP + Orthophosphate + 2-(Formamido)-N1-(5'-phosphoribosyl)acetamidine + L-Glutamate (R04463, EC 6.3.5.3). Catalysed by phosphoribosylformylglycinamidine synthase subunit PurS: Runsl_3787; phosphoribosylformylglycinamidine synthase subunit PurQ / glutaminase: Runsl_0710; phosphoribosylformylglycinamidine synthase subunit PurL: Runsl_4390.
2-(Formamido)-N1-(5'-phosphoribosyl)acetamidine <=> Aminoimidazole ribotide. ATP + 2-(Formamido)-N1-(5'-phosphoribosyl)acetamidine <=> ADP + Orthophosphate + Aminoimidazole ribotide (R04208, EC 6.3.3.1). Catalysed by phosphoribosylformylglycinamidine cyclo-ligase: Runsl_1125.
Aminoimidazole ribotide <=> 5-Carboxyamino-1-(5-phospho-D-ribosyl)imidazole. ATP + Aminoimidazole ribotide + HCO3- <=> ADP + Orthophosphate + 5-Carboxyamino-1-(5-phospho-D-ribosyl)imidazole (R07404, EC 6.3.4.18). Catalysed by 5-(carboxyamino)imidazole ribonucleotide synthase: Runsl_3716.
5-Carboxyamino-1-(5-phospho-D-ribosyl)imidazole <=> 1-(5-Phospho-D-ribosyl)-5-amino-4-imidazolecarboxylate (R07405, EC 5.4.99.18). Catalysed by 5-(carboxyamino)imidazole ribonucleotide mutase: Runsl_5445.
1-(5-Phospho-D-ribosyl)-5-amino-4-imidazolecarboxylate <=> 1-(5'-Phosphoribosyl)-5-amino-4-(N-succinocarboxamide)-imidazole. ATP + 1-(5-Phospho-D-ribosyl)-5-amino-4-imidazolecarboxylate + L-Aspartate <=> ADP + Orthophosphate + 1-(5'-Phosphoribosyl)-5-amino-4-(N-succinocarboxamide)-imidazole (R04591, EC 6.3.2.6). Catalysed by phosphoribosylaminoimidazole-succinocarboxamide synthase: Runsl_4383.
1-(5'-Phosphoribosyl)-5-amino-4-(N-succinocarboxamide)-imidazole <=> 1-(5'-Phosphoribosyl)-5-amino-4-imidazolecarboxamide. 1-(5'-Phosphoribosyl)-5-amino-4-(N-succinocarboxamide)-imidazole <=> Fumarate + 1-(5'-Phosphoribosyl)-5-amino-4-imidazolecarboxamide (R04559, EC 4.3.2.2). Catalysed by adenylosuccinate lyase: Runsl_5494.
1-(5'-Phosphoribosyl)-5-amino-4-imidazolecarboxamide <=> 1-(5'-Phosphoribosyl)-5-formamido-4-imidazolecarboxamide. 10-Formyltetrahydrofolate + 1-(5'-Phosphoribosyl)-5-amino-4-imidazolecarboxamide <=> Tetrahydrofolate + 1-(5'-Phosphoribosyl)-5-formamido-4-imidazolecarboxamide (R04560, EC 2.1.2.3). Catalysed by phosphoribosylaminoimidazolecarboxamide formyltransferase / IMP cyclohydrolase: Runsl_1475.
(2S,3S)-3-Hydroxy-2-methylbutanoyl-CoA <=> 2-Methylacetoacetyl-CoA. (2S,3S)-3-Hydroxy-2-methylbutanoyl-CoA + NAD+ <=> 2-Methylacetoacetyl-CoA + NADH + H+ (R04203, EC 1.1.1.35). Catalysed by 3-hydroxyacyl-CoA dehydrogenase / enoyl-CoA hydratase / 3-hydroxybutyryl-CoA epimerase: Runsl_5517.
(2S,3S)-3-Hydroxy-2-methylbutanoyl-CoA <=> 2-Methylbut-2-enoyl-CoA. (2S,3S)-3-Hydroxy-2-methylbutanoyl-CoA <=> 2-Methylbut-2-enoyl-CoA + H2O (R04204, EC 4.2.1.17). Catalysed by 3-hydroxyacyl-CoA dehydrogenase / enoyl-CoA hydratase / 3-hydroxybutyryl-CoA epimerase: Runsl_5517.
2-Octaprenyl-6-methoxy-1,4-benzoquinone <=> 2-Octaprenyl-3-methyl-6-methoxy-1,4-benzoquinone. 2-Octaprenyl-6-methoxy-1,4-benzoquinone + S-Adenosyl-L-methionine <=> 2-Octaprenyl-3-methyl-6-methoxy-1,4-benzoquinone + S-Adenosyl-L-homocysteine (R04990). Catalysed by demethylmenaquinone methyltransferase / 2-methoxy-6-polyprenyl-1,4-benzoquinol methylase: Runsl_1723.
Lathosterol <=> 7-Dehydrocholesterol. Lathosterol + 2 Ferrocytochrome b5 + Oxygen + 2 H+ <=> 7-Dehydrocholesterol + 2 Ferricytochrome b5 + 2 H2O (R07215, EC 1.14.19.20). Catalysed by Delta7-sterol 5-desaturase: Runsl_3742.
meso-2,3-Butanediol <=> (S)-Acetoin. meso-2,3-Butanediol + NAD+ <=> (S)-Acetoin + NADH + H+ (R10504, EC 1.1.1.-). Catalysed by (R,R)-butanediol dehydrogenase / meso-butanediol dehydrogenase / diacetyl reductase: Runsl_4779.
UDP-glucose <=> D-Glucose 1-phosphate. UTP + D-Glucose 1-phosphate <=> Diphosphate + UDP-glucose (R00289, EC 2.7.7.9). Catalysed by UTP--glucose-1-phosphate uridylyltransferase: Runsl_3036.
UDP-glucose <=> Amylose. UDP-glucose + Amylose <=> UDP + Amylose (R00292, EC 2.4.1.11). Catalysed by glycogen synthase: Runsl_2125.
D-Fructose <=> D-Fructose 6-phosphate. ATP + D-Fructose <=> ADP + D-Fructose 6-phosphate (R00760, EC 2.7.1.4). Catalysed by fructokinase: Runsl_1191, Runsl_1262, Runsl_4520.
UDP-glucose <=> Sucrose 6'-phosphate. UDP-glucose + D-Fructose 6-phosphate <=> UDP + Sucrose 6'-phosphate (R00766, EC 2.4.1.14). Catalysed by sucrose-phosphate synthase: Runsl_4419.
Sucrose <=> D-Fructose. Sucrose + H2O <=> D-Fructose + D-Glucose (R00801, EC 3.2.1.26). Catalysed by beta-fructofuranosidase: Runsl_4418.
Prephytoene diphosphate <=> all-trans-Phytoene + Diphosphate (R07270, EC 2.5.1.32). Catalysed by 15-cis-phytoene synthase: Runsl_2479.
Episterol + 2 Ferrocytochrome b5 + Oxygen + 2 H+ <=> 5,7,24(28)-Ergostatrienol + 2 Ferricytochrome b5 + 2 H2O (R07505). Catalysed by Delta7-sterol 5-desaturase: Runsl_3742.
Enzyme N6-(dihydrolipoyl)lysine + NAD+ <=> Enzyme N6-(lipoyl)lysine + NADH + H+ (R07618, EC 1.8.1.4). Catalysed by dihydrolipoyl dehydrogenase: Runsl_1146, Runsl_3005.

Other genes on the map
Runsl_2688: Phosphate acyltransferase [K03621; EC 2.3.1.274]
Runsl_0832: N-carbamoylputrescine amidase [K12251; EC 3.5.1.53]
Runsl_1291: ASPIC/UnbV domain protein [K21162]
Runsl_3622: ASPIC/UnbV domain protein [K21162]
Runsl_4954: ASPIC/UnbV domain protein [K21162]

Modules complete in this genome
Lysine biosynthesis, DAP aminotransferase pathway, aspartate => lysine (M00527)
Valine/isoleucine biosynthesis, pyruvate => valine / 2-oxobutanoate => isoleucine (M00019)
Tryptophan biosynthesis, chorismate => tryptophan (M00023)
Riboflavin biosynthesis, plants and bacteria, GTP => riboflavin/FMN/FAD (M00125)
Histidine biosynthesis, PRPP => histidine (M00026)
Threonine biosynthesis, aspartate => homoserine => threonine (M00018)
Heme biosynthesis, plants and bacteria, glutamate => heme (M00121)
Lycopene biosynthesis, geranylgeranyl-PP => lycopene (M00097)
Leucine biosynthesis, 2-oxoisovalerate => 2-oxoisocaproate (M00432)
dTDP-L-Rha biosynthesis, Glc-1P => dTDP-L-Rha (M00793)
Astaxanthin biosynthesis, beta-carotene => astaxanthin (M01044)
Zeaxanthin biosynthesis, lycopene => beta-carotene => zeaxanthin (M01045)

Related pathways
Glycolysis / Gluconeogenesis; Citrate cycle (TCA cycle); Pentose phosphate pathway; Ascorbate and aldarate metabolism; Steroid biosynthesis; Ubiquinone and other terpenoid-quinone biosynthesis; Arginine biosynthesis; Purine metabolism; Alanine, aspartate and glutamate metabolism; Glycine, serine and threonine metabolism; Monobactam biosynthesis; Cysteine and methionine metabolism; Valine, leucine and isoleucine degradation; Valine, leucine and isoleucine biosynthesis; Lysine biosynthesis; Penicillin and cephalosporin biosynthesis; Carbapenem biosynthesis; Histidine metabolism; Tryptophan metabolism; Phenylalanine, tyrosine and tryptophan biosynthesis; Novobiocin biosynthesis; Phenazine biosynthesis; Phosphonate and phosphinate metabolism; Cyanoamino acid metabolism; Starch and sucrose metabolism; Streptomycin biosynthesis; Polyketide sugar unit biosynthesis; Acarbose and validamycin biosynthesis; Glycerophospholipid metabolism; alpha-Linolenic acid metabolism; Glyoxylate and dicarboxylate metabolism; Butanoate metabolism; Riboflavin metabolism; Pantothenate and CoA biosynthesis; Porphyrin metabolism; Terpenoid backbone biosynthesis; Carotenoid biosynthesis; Biosynthesis of various plant secondary metabolites
